Heme synthesis in Limosilactobacillus reuteri CF48-3A
Subsystem of Lactobacillus_reuteri_CF48_3A_ (opencobra/cobratoolbox), a genome-scale metabolic model of Limosilactobacillus reuteri CF48-3A. It holds 5 reactions and 5 genes.

reaction | equation | compartment | EC | gene rule | PMID
Ferrochelatase, Cytosol | Fe2+ + Protoporphyrin → 2 H+ + Protoheme | cytosol | - | 525341.3.peg.603 | -
glutamate-1-semialdehyde aminotransferase | L-Glutamate 1-semialdehyde ⇌ 5-Amino-4-oxopentanoate | cytosol | 5.4.3.8 | 525341.3.peg.80 | -
Porphobilinogen Synthase | 2 5-Amino-4-oxopentanoate → 2 H2O + H+ + Porphobilinogen | cytosol | 4.2.1.24 | 525341.3.peg.79 | -
Hydroxymethylbilane Synthase | H2O + 4 Porphobilinogen → Hydroxymethylbilane + 4 Ammonium | cytosol | 2.5.1.61, 4.3.1.8 | 525341.3.peg.78 | -
Uroporphyrinogen-Iii Synthase | Hydroxymethylbilane → H2O + Uroporphyrinogen III | cytosol | 4.2.1.75 | 525341.3.peg.68 | -

Genes: 525341.3.peg.603, 525341.3.peg.80, 525341.3.peg.78, 525341.3.peg.79, 525341.3.peg.68